Citric acid cycle in Alistipes nov ERR2221210
Subsystem of AGORA2 Alistipes nov ERR2221210, a genome-scale metabolic model of Alistipes nov ERR2221210, version 2.01. It holds 15 reactions and 11 genes.

1. aconitase (half-reaction A, Citrate hydro-lyase) (ACONTa), EC 4.2.1.3
   Citrate ⇌ cis-Aconitate + H2O  (cytosol)
   MetaNetX MNXR443

2. aconitase (half-reaction B, Isocitrate hydro-lyase) (ACONTb), EC 4.2.1.3
   cis-Aconitate + H2O ⇌ Isocitrate  (cytosol)
   MetaNetX MNXR30609

3. isocitrate dehydrogenase NAD (ICDHx), EC 1.1.1.41
   Isocitrate + NAD+ ⇌ 2-Oxoglutarate + CO2 + NADH  (cytosol)
   MetaNetX MNXR31728

4. isocitrate dehydrogenase (NADP) (ICDHyr), EC 1.1.1.42
   Isocitrate + NADP+ ⇌ 2-Oxoglutarate + CO2 + NADPH  (cytosol)

5. 2-oxoglutarate synthase (rev) (OOR2r), EC 1.2.7.3
   CO2 + Reduced ferredoxin + Succinyl-CoA ⇌ 2-Oxoglutarate + CoA + Oxidized ferredoxin + H+  (cytosol)
   Genes: (ERR2221210.contigs.RAST.CDS.166 or ERR2221210.contigs.RAST.CDS.1685) or ERR2221210.contigs.RAST.CDS.1683 or (ERR2221210.contigs.RAST.CDS.1684 or ERR2221210.contigs.RAST.CDS.165) or ERR2221210.contigs.RAST.CDS.1686
   MetaNetX MNXR84838

6. Oxaloacetate synthase, reversible (OAASr), EC 2.3.3.1, 2.3.3.3, 4.1.3.7
   Citrate + CoA + H+ ⇌ Acetyl-CoA + H2O + Oxaloacetate  (cytosol)
   MetaNetX MNXR1298

7. Malate Dehydrogenase (MDH), EC 1.1.1.299, 1.1.1.37
   L-malate + NAD+ ⇌ H+ + NADH + Oxaloacetate  (cytosol)
   Genes: ERR2221210.contigs.RAST.CDS.424
   Rhea 21435; KEGG R00342; MetaNetX MNXR101439

8. phosphoenolpyruvate carboxykinase (PPCKr), EC 4.1.1.49
   ATP + Oxaloacetate ⇌ ADP + CO2 + Phosphoenolpyruvate  (cytosol)
   Genes: ERR2221210.contigs.RAST.CDS.374
   MetaNetX MNXR4383

9. succinate dehyrdogenase (SUCD4), EC 1.3.99.1
   FADH2 + Ubiquinone-8 ⇌ FAD + Ubiquinol-8  (cytosol)
   Genes: ERR2221210.contigs.RAST.CDS.1080 and ERR2221210.contigs.RAST.CDS.1081
   MetaNetX MNXR84240

10. fumarate reductase (FRD2), EC 1.3.99.1
   Fumarate + Menaquinol 8 → Menaquinone 8 + Succinate  (cytosol)
   Genes: ERR2221210.contigs.RAST.CDS.1080 or (ERR2221210.contigs.RAST.CDS.1080 and ERR2221210.contigs.RAST.CDS.1081)
   MetaNetX MNXR26704

11. succinate dehydrogenase (SUCD1), EC 1.3.5.2
   FAD + Succinate ⇌ FADH2 + Fumarate  (cytosol)
   Genes: ERR2221210.contigs.RAST.CDS.1080 and unknown gene and ERR2221210.contigs.RAST.CDS.1081
   MetaNetX MNXR82874

12. fumarate reductase (FRD3), EC 1.3.99.1
   2-Demethylmenaquinol 8 + Fumarate → 2-Demethylmenaquinone 8 + Succinate  (cytosol)
   Genes: ERR2221210.contigs.RAST.CDS.1080 or (ERR2221210.contigs.RAST.CDS.1081 and ERR2221210.contigs.RAST.CDS.1080)
   MetaNetX MNXR69006

13. succinate dehydrogenase (irreversible) (SUCDi), EC 1.3.5.2
   Ubiquinone-8 + Succinate → Fumarate + Ubiquinol-8  (cytosol)
   Genes: ERR2221210.contigs.RAST.CDS.1080 or (ERR2221210.contigs.RAST.CDS.1081 and ERR2221210.contigs.RAST.CDS.1080)
   MetaNetX MNXR69008

14. fumarate reductase (FRD7), EC 1.3.99.1
   Fumarate + Ubiquinol-8 → Ubiquinone-8 + Succinate  (cytosol)

15. Fumarase (FUM), EC 4.2.1.2
   Fumarate + H2O ⇌ L-malate  (cytosol)
   Genes: ERR2221210.contigs.RAST.CDS.420
   Rhea 12463; KEGG R01082; MetaNetX MNXR99705